L-lysine degradation V in an organism or community that the file does not name
Subsystem of Rectum.out.p_ctg.gfa.seq.fa.len.linear.fa.bin.1271 (ParkinsonLab/ChickenGIT_modeling), a genome-scale metabolic model of an organism or community that the file does not name. It holds 3 reactions and 1 gene.

reaction | equation | compartment | EC | gene rule | PMID
L-2-Aminoadipate-6-semialdehyde:NAD(P)+ 6-oxidoreductase | PPi + alpha-Aminoadipoyl-C6-AMP -> ATP + L-2-Aminoadipate | cytosol | 1.2.1.31 | sequence_1_1541736_1539181 | -
L-2-Aminoadipate-6-semialdehyde:NAD+ 6-oxidoreductase | H2O + NAD + 2-Aminoadipate 6-semialdehyde <-> 2 H+ + NADH + L-2-Aminoadipate | cytosol | 1.2.1.31 | sequence_1_1541736_1539181 | -
L-2-Aminoadipate-6-semialdehyde:NADP+ 6-oxidoreductase | H2O + NADP + 2-Aminoadipate 6-semialdehyde <-> 2 H+ + NADPH + L-2-Aminoadipate | cytosol | 1.2.1.31 | sequence_1_1541736_1539181 | -